Latilactobacillus_curvatus_ELA214059__testmultiplegenomes.RAST.fbamodel (TheMEMOLab/SalmonMicrobialGenomeAtlas_SMGA), a genome-scale metabolic model of Latilactobacillus curvatus: subsystems with one or two reactions
The model file names no subsystems; reactions are grouped by the subsystem or pathway that their identifiers have in BiGG, VMH, KEGG or MetaCyc, so a group may be only a fragment of its pathway.

glycerol-3-phosphate to cytochrome bo oxidase electron transfer
1. sn glycerol 3 phosphate ubiquinone 8 oxidoreductase, EC 1.1.5.3, 1.1.99.5
   Glycerol-3-phosphate + Ubiquinone-8 -> Glycerone-phosphate + Ubiquinol-8  (cytosol_0)
   Genes: Latilactobacillus_curvatus_ELA214059__testmultiplegenomes.RAST.CDS.758
2. anaerobic glycerol 3 phosphate dehydrogenase, EC 1.1.5.3, 1.1.99.5
   Glycerol-3-phosphate + 2-Demethylmenaquinone 8 -> Glycerone-phosphate + 2-Demethylmenaquinol 8  (cytosol_0)
   Genes: Latilactobacillus_curvatus_ELA214059__testmultiplegenomes.RAST.CDS.758

(aminomethyl)phosphonate degradation
1. diphosphate phosphohydrolase, EC 3.6.1.1
   H2O + PPi -> 2 Phosphate + H+  (cytosol_0)
   Genes: Latilactobacillus_curvatus_ELA214059__testmultiplegenomes.RAST.CDS.335

Taurine and hypotaurine metabolism
1. ATP:acetate phosphotransferase, EC 2.7.2.1, 2.7.2.15
   ATP + Acetate <-> ADP + Acetylphosphate  (cytosol_0)
   Genes: Latilactobacillus_curvatus_ELA214059__testmultiplegenomes.RAST.CDS.405 or Latilactobacillus_curvatus_ELA214059__testmultiplegenomes.RAST.CDS.1049 or Latilactobacillus_curvatus_ELA214059__testmultiplegenomes.RAST.CDS.198
2. acetyl CoA phosphate acetyltransferase, EC 2.3.1.8
   Phosphate + Acetyl-CoA <-> CoA + Acetylphosphate  (cytosol_0)
   Genes: Latilactobacillus_curvatus_ELA214059__testmultiplegenomes.RAST.CDS.449

Phenylalanine metabolism
1. acetaldehyde:NAD+ oxidoreductase (CoA-acetylating), EC 1.2.1.10
   NAD + CoA + Acetaldehyde <-> NADH + Acetyl-CoA + H+  (cytosol_0)
   Genes: (Latilactobacillus_curvatus_ELA214059__testmultiplegenomes.RAST.CDS.1703 or Latilactobacillus_curvatus_ELA214059__testmultiplegenomes.RAST.CDS.49) or Latilactobacillus_curvatus_ELA214059__testmultiplegenomes.RAST.CDS.49
2. L-Phenylalanine:2-oxoglutarate aminotransferase, EC 2.6.1.1, 2.6.1.5, 2.6.1.57
   2-Oxoglutarate + L-Phenylalanine <-> L-Glutamate + Phenylpyruvate  (cytosol_0)
   Genes: Latilactobacillus_curvatus_ELA214059__testmultiplegenomes.RAST.CDS.457

Fatty Acid Degradation
1. Acetyl-CoA:acetyl-CoA C-acetyltransferase, EC 2.3.1.9
   2 Acetyl-CoA -> CoA + Acetoacetyl-CoA  (cytosol_0)
   Genes: Latilactobacillus_curvatus_ELA214059__testmultiplegenomes.RAST.CDS.662 or Latilactobacillus_curvatus_ELA214059__testmultiplegenomes.RAST.CDS.662

glycerol degradation I
1. glycerol transport in/out via diffusion reversible
   Glycerol [cytosol_0] <-> Glycerol [extracellular_0]
   Genes: Latilactobacillus_curvatus_ELA214059__testmultiplegenomes.RAST.CDS.953 or Latilactobacillus_curvatus_ELA214059__testmultiplegenomes.RAST.CDS.759 or Latilactobacillus_curvatus_ELA214059__testmultiplegenomes.RAST.CDS.733

Riboflavin metabolism
1. ATP:riboflavin 5'-phosphotransferase, EC 2.7.1.26
   ATP + Riboflavin <-> ADP + FMN + H+  (cytosol_0)
   Genes: Latilactobacillus_curvatus_ELA214059__testmultiplegenomes.RAST.CDS.1114
2. ATP:FMN adenylyltransferase, EC 2.7.7.2
   ATP + FMN -> PPi + FAD  (cytosol_0)
   Genes: Latilactobacillus_curvatus_ELA214059__testmultiplegenomes.RAST.CDS.1114

Carbon fixation in photosynthetic organisms
1. Sedoheptulose 1,7-bisphosphate D-glyceraldehyde-3-phosphate-lyase, EC 4.1.2.-, 4.1.2.13
   Sedoheptulose 1,7-bisphosphate <-> Glycerone-phosphate + D-Erythrose4-phosphate  (cytosol_0)
   Genes: Latilactobacillus_curvatus_ELA214059__testmultiplegenomes.RAST.CDS.855
2. D fructose 6 phosphate D erythrose 4 phosphate lyase adding phosphate acetyl phosphate forming, EC 4.1.2.22
   Phosphate + D-fructose-6-phosphate <-> H2O + Acetylphosphate + D-Erythrose4-phosphate  (cytosol_0)
   Genes: Latilactobacillus_curvatus_ELA214059__testmultiplegenomes.RAST.CDS.102

1,3-propanediol biosynthesis (engineered)
1. D-glucose transport in via proton symport
   D-Glucose [extracellular_0] + H+ [extracellular_0] -> D-Glucose [cytosol_0] + H+ [cytosol_0]
   Genes: Latilactobacillus_curvatus_ELA214059__testmultiplegenomes.RAST.CDS.1545

Carbon fixation pathways in prokaryotes
1. propanoyl CoA NADP plus 2 oxidoreductase, EC 1.3.1.-, 1.3.1.84
   NADPH + Acrylyl-CoA <-> NADP + Propionyl-CoA  (cytosol_0)
   Genes: Latilactobacillus_curvatus_ELA214059__testmultiplegenomes.RAST.CDS.470

superoxide radicals degradation
1. Superoxide:superoxide oxidoreductase, EC 1.15.1.1
   O2 + H2O2 -> 2 H+ + 2 O2-  (cytosol_0)
   Genes: Latilactobacillus_curvatus_ELA214059__testmultiplegenomes.RAST.CDS.1305

ATP biosynthesis
1. F1 ATPase, EC 3.6.3.14, 7.1.2.2
   ADP [cytosol_0] + Phosphate [cytosol_0] + 4 H+ [extracellular_0] <-> H2O [cytosol_0] + ATP [cytosol_0] + 3 H+ [cytosol_0]
   Genes: Latilactobacillus_curvatus_ELA214059__testmultiplegenomes.RAST.CDS.696 or (Latilactobacillus_curvatus_ELA214059__testmultiplegenomes.RAST.CDS.692 and Latilactobacillus_curvatus_ELA214059__testmultiplegenomes.RAST.CDS.690 and Latilactobacillus_curvatus_ELA214059__testmultiplegenomes.RAST.CDS.693 and Latilactobacillus_curvatus_ELA214059__testmultiplegenomes.RAST.CDS.691 and Latilactobacillus_curvatus_ELA214059__testmultiplegenomes.RAST.CDS.694) or Latilactobacillus_curvatus_ELA214059__testmultiplegenomes.RAST.CDS.697

superpathway of methylglyoxal degradation
1. D-lactate dehydrogenase, EC 1.1.-.-, 1.1.2.4, 1.1.5.-
   D-Lactate + Ubiquinone-8 -> Pyruvate + Ubiquinol-8  (cytosol_0)
   Genes: Latilactobacillus_curvatus_ELA214059__testmultiplegenomes.RAST.CDS.1127

aerobic respiration I (cytochrome c)
1. dihydronicotinamide adenine dinucleotide coenzyme Q reductase, EC 1.6.5.2, 1.6.5.3, 1.6.5.9
   NADH + H+ + Ubiquinone-8 -> NAD + Ubiquinol-8  (cytosol_0)
   Genes: Latilactobacillus_curvatus_ELA214059__testmultiplegenomes.RAST.CDS.497 or (Latilactobacillus_curvatus_ELA214059__testmultiplegenomes.RAST.CDS.1787 or Latilactobacillus_curvatus_ELA214059__testmultiplegenomes.RAST.CDS.169)

Glycerolipid metabolism
1. ATP:glycerol 3-phosphotransferase, EC 2.7.1.30
   ATP + Glycerol -> ADP + H+ + Glycerol-3-phosphate  (cytosol_0)
   Genes: Latilactobacillus_curvatus_ELA214059__testmultiplegenomes.RAST.CDS.757
2. Glycerol:NAD+ oxidoreductase, EC 1.1.1.-, 1.1.1.1, 1.1.1.21
   NAD + Glycerol <-> NADH + H+ + D-Glyceraldehyde  (cytosol_0)
   Genes: Latilactobacillus_curvatus_ELA214059__testmultiplegenomes.RAST.CDS.1703 or Latilactobacillus_curvatus_ELA214059__testmultiplegenomes.RAST.CDS.49

sedoheptulose bisphosphate bypass
1. ATP:Sedoheptulose 7-phosphate 1-phosphotransferase, EC 2.7.1.11
   ATP + Sedoheptulose7-phosphate -> ADP + H+ + Sedoheptulose 1,7-bisphosphate  (cytosol_0)
   Genes: Latilactobacillus_curvatus_ELA214059__testmultiplegenomes.RAST.CDS.394

pentose phosphate pathway (oxidative branch) I
1. D glucose 6 phosphate NADP plus 1 oxidoreductase, EC 1.1.1.363, 1.1.1.49
   NADP + D-glucose-6-phosphate -> NADPH + H+ + 6-phospho-D-glucono-1-5-lactone  (cytosol_0)
   Genes: Latilactobacillus_curvatus_ELA214059__testmultiplegenomes.RAST.CDS.47

Butanoate metabolism
1. S 2 Hydroxy 2 methyl 3 oxobutanoate carboxy lyase, EC 4.1.1.5
   H+ + (2S)-2-hydroxy-2-methyl-3-oxobutanoate -> CO2 + (-)-acetoin  (cytosol_0)
   Genes: Latilactobacillus_curvatus_ELA214059__testmultiplegenomes.RAST.CDS.345

methanogenesis from H2 and CO2
1. rxn46184_c0, EC 1.2.7.12
   H2O + Formyl-methanofurans + 2 Oxidizedferredoxin <-> CO2 + H+ + Methanofurans + 2 Reducedferredoxin  (cytosol_0)
   Genes: Latilactobacillus_curvatus_ELA214059__testmultiplegenomes.RAST.CDS.1196 or Latilactobacillus_curvatus_ELA214059__testmultiplegenomes.RAST.CDS.1195

Biosynthesis of siderophore group nonribosomal peptides
1. Isochorismate pyruvate-hydrolase, EC 3.3.2.1
   H2O + Isochorismate -> Pyruvate + 2,3-Dihydroxy-2,3-dihydrobenzoate  (cytosol_0)
   Genes: Latilactobacillus_curvatus_ELA214059__testmultiplegenomes.RAST.CDS.1075 or Latilactobacillus_curvatus_ELA214059__testmultiplegenomes.RAST.CDS.1074

Nitrogen metabolism
1. carbamate hydro-lyase, EC 3.5.1.110, 4.2.1.104
   2 H+ + Carbamate -> CO2 + NH3  (cytosol_0)
   Genes: unknown gene

Inositol phosphate metabolism
1. 1D myo Inositol 1 phosphate phosphohydrolase, EC 3.1.3.25
   H2O + Inositol 1-phosphate -> Phosphate + L-Inositol  (cytosol_0)
   Genes: Latilactobacillus_curvatus_ELA214059__testmultiplegenomes.RAST.CDS.929
2. 1D myo Inositol 4 phosphate phosphohydrolase, EC 3.1.3.25
   H2O + Inositol 4-phosphate -> Phosphate + L-Inositol  (cytosol_0)
   Genes: Latilactobacillus_curvatus_ELA214059__testmultiplegenomes.RAST.CDS.929

Synthesis and degradation of ketone bodies
1. acetyl CoA acetoacetyl CoA C acetyltransferase thioester hydrolysing carboxymethyl forming, EC 2.3.3.10, 4.1.3.5
   H2O + Acetyl-CoA + Acetoacetyl-CoA -> CoA + H+ + HMG-CoA  (cytosol_0)
   Genes: Latilactobacillus_curvatus_ELA214059__testmultiplegenomes.RAST.CDS.660

Pentose and glucuronate interconversions
1. UTP:alpha-D-glucose-1-phosphate uridylyltransferase, EC 2.7.7.9
   UTP + Glucose-1-phosphate -> PPi + UDP-glucose  (cytosol_0)
   Genes: Latilactobacillus_curvatus_ELA214059__testmultiplegenomes.RAST.CDS.671
2. L-Arabitol:NADP+ 1-oxidoreductase, EC 1.1.1.21
   NADP + L-Lyxitol <-> NADPH + H+ + L-Arabinose  (cytosol_0)
   Genes: Latilactobacillus_curvatus_ELA214059__testmultiplegenomes.RAST.CDS.163 or Latilactobacillus_curvatus_ELA214059__testmultiplegenomes.RAST.CDS.165 or Latilactobacillus_curvatus_ELA214059__testmultiplegenomes.RAST.CDS.998 or Latilactobacillus_curvatus_ELA214059__testmultiplegenomes.RAST.CDS.164

Lipoic acid metabolism
1. ATP:lipoate adenylyltransferase, EC 2.7.7.63
   ATP + Lipoate -> PPi + Lipoyl-AMP  (cytosol_0)
   Genes: Latilactobacillus_curvatus_ELA214059__testmultiplegenomes.RAST.CDS.1697
2. ATP:lipoate adenylyltransferase, EC 2.7.7.63
   ATP + (R)-Lipoic acid -> PPi + Lipoyl-AMP  (cytosol_0)
   Genes: Latilactobacillus_curvatus_ELA214059__testmultiplegenomes.RAST.CDS.1697

Lysine degradation
1. 6-Amino-2-oxohexanoate cyclation
   2-Oxo-6-aminocaproate -> H2O + H+ + delta1-Piperideine-2-carboxylate  (cytosol_0)
   Genes: unknown gene

Butirosin and neomycin biosynthesis
1. FMNH2:NADP+ oxidoreductase, EC 1.5.1.-, 1.5.1.29, 1.5.1.38
   NADPH + FMN + 2 H+ -> NADP + FMNH2  (cytosol_0)
   Genes: Latilactobacillus_curvatus_ELA214059__testmultiplegenomes.RAST.CDS.1590

Vitamin B6 metabolism
1. pyridoxal-5'-phosphate phosphohydrolase, EC 3.1.3.74
   H2O + Pyridoxal phosphate -> Phosphate + Pyridoxal  (cytosol_0)
   Genes: Latilactobacillus_curvatus_ELA214059__testmultiplegenomes.RAST.CDS.183
2. ATP:pyridoxal 5'-phosphotransferase, EC 2.7.1.35
   ATP + Pyridoxal -> ADP + H+ + Pyridoxal phosphate  (cytosol_0)
   Genes: unknown gene

rubber biosynthesis
1. Farnesyl diphosphate Isopentenyl diphosphate farnesyl cistransferase, EC 2.5.1.-
   Isopentenyldiphosphate + Farnesyldiphosphate -> PPi + H+ + trans,trans,cis-Geranylgeranyl diphosphate  (cytosol_0)
   Genes: Latilactobacillus_curvatus_ELA214059__testmultiplegenomes.RAST.CDS.1136

glycerol degradation V
1. Phosphoenolpyruvate:glycerone phosphotransferase, EC 2.7.1.121
   Phosphoenolpyruvate + Glycerone <-> Pyruvate + Glycerone-phosphate  (cytosol_0)
   Genes: Latilactobacillus_curvatus_ELA214059__testmultiplegenomes.RAST.CDS.642 or Latilactobacillus_curvatus_ELA214059__testmultiplegenomes.RAST.CDS.246 or Latilactobacillus_curvatus_ELA214059__testmultiplegenomes.RAST.CDS.246 or Latilactobacillus_curvatus_ELA214059__testmultiplegenomes.RAST.CDS.245 or Latilactobacillus_curvatus_ELA214059__testmultiplegenomes.RAST.CDS.244

heterolactic fermentation
1. rxn11040, EC 1.1.1.343, 1.1.1.44
   NAD + 6-Phospho-D-gluconate -> NADH + CO2 + D-Ribulose5-phosphate  (cytosol_0)
   Genes: Latilactobacillus_curvatus_ELA214059__testmultiplegenomes.RAST.CDS.99 or Latilactobacillus_curvatus_ELA214059__testmultiplegenomes.RAST.CDS.487

D-Alanine metabolism
1. alanine racemase, EC 5.1.1.1
   L-Alanine <-> D-Alanine  (cytosol_0)
   Genes: Latilactobacillus_curvatus_ELA214059__testmultiplegenomes.RAST.CDS.278 or Latilactobacillus_curvatus_ELA214059__testmultiplegenomes.RAST.CDS.106
2. D-AlanineD-Alanine ligase (ADP-forming), EC 6.3.2.4
   ATP + 2 D-Alanine -> ADP + Phosphate + H+ + Ala-Ala  (cytosol_0)
   Genes: Latilactobacillus_curvatus_ELA214059__testmultiplegenomes.RAST.CDS.974

Valine, leucine and isoleucine biosynthesis
1. 2-Oxo-4-methyl-3-carboxypentanoate decarboxylation
   H+ + 2-isopropyl-3-oxosuccinate -> CO2 + 4MOP  (cytosol_0)
   Genes: unknown gene
2. pyruvate 2 oxobutanoate acetaldehydetransferase decarboxylating, EC 2.2.1.6
   Pyruvate + H+ + 2-Oxobutyrate -> CO2 + 2-Aceto-2-hydroxybutanoate  (cytosol_0)
   Genes: Latilactobacillus_curvatus_ELA214059__testmultiplegenomes.RAST.CDS.346

Tryptophan metabolism
1. rxn02989
   2-Amino-3-carboxymuconate semialdehyde -> H2O + Quinolinate  (cytosol_0)
   Genes: unknown gene

ophiobolin F biosynthesis
1. geranylgeranyl diphosphate isopentenyl diphosphate transtransferase, EC 2.5.1.81
   Isopentenyldiphosphate + Geranylgeranyl diphosphate -> PPi + H+ + pendp  (cytosol_0)
   Genes: Latilactobacillus_curvatus_ELA214059__testmultiplegenomes.RAST.CDS.185 or Latilactobacillus_curvatus_ELA214059__testmultiplegenomes.RAST.CDS.184

Sulfur metabolism
1. adenosine 3 5 bisphosphate sulfite oxidized thioredoxin oxidoreductase 3 phosphoadenosine 5 phosphosulfate forming, EC 1.8.4.8
   3-phosphoadenylylsulfate + trdrd -> Adenosine 3-5-bisphosphate + H+ + Sulfite + trdox  (cytosol_0)
   Genes: Latilactobacillus_curvatus_ELA214059__testmultiplegenomes.RAST.CDS.1600 or Latilactobacillus_curvatus_ELA214059__testmultiplegenomes.RAST.CDS.1781 or Latilactobacillus_curvatus_ELA214059__testmultiplegenomes.RAST.CDS.33

enterobacterial common antigen biosynthesis
1. UDP N acetyl D glucosamine undecaprenyl phosphate N acetyl D glucosamine phosphotransferase, EC 2.7.8.33
   UDP-N-acetylglucosamine + Undecaprenylphosphate <-> UMP + Undecaprenyl diphospho N-acetyl-glucosamine  (cytosol_0)
   Genes: Latilactobacillus_curvatus_ELA214059__testmultiplegenomes.RAST.CDS.1180

Valine, leucine and isoleucine degradation
1. acetyl CoA propanoyl CoA 2 C acetyltransferase, EC 2.3.1.16, 2.3.1.9
   Acetyl-CoA + Propionyl-CoA <-> CoA + 2-Methylacetoacetyl-CoA  (cytosol_0)
   Genes: Latilactobacillus_curvatus_ELA214059__testmultiplegenomes.RAST.CDS.662

Benzoate degradation
1. 4-Carboxymuconolactone carboxy-lyase, EC 4.1.1.44
   H+ + 4-Carboxymuconolactone -> CO2 + 3-oxoadipate-enol-lactone  (cytosol_0)
   Genes: Latilactobacillus_curvatus_ELA214059__testmultiplegenomes.RAST.CDS.753

9-decynoate biosynthesis
1. acyl-[acyl-carrier-protein] synthetase  (n-C10:0), EC 6.2.1.20
   ATP + Decanoate + ACP -> PPi + AMP + H+ + Decanoyl-ACP  (cytosol_0)
   Genes: Latilactobacillus_curvatus_ELA214059__testmultiplegenomes.RAST.CDS.806

thiamine diphosphate biosynthesis I (E. coli)
1. thiamin phosphate synthase, EC 2.5.1.3
   2 H+ + 4-Amino-2-methyl-5-diphosphomethylpyrimidine + (2R,5Z)-4-methyl-5-[2-(phosphonatooxy)ethylidene]-2,5-dihydro-1,3-thiazole-2-carboxylate -> CO2 + PPi + Thiamine phosphate  (cytosol_0)
   Genes: Latilactobacillus_curvatus_ELA214059__testmultiplegenomes.RAST.CDS.1719

L-lysine degradation VII
1. RXN-8243
   H2O2 + 2-Oxo-6-aminocaproate -> H2O + CO2 + 5-Aminopentanoate  (cytosol_0)
   Genes: unknown gene

pyruvate fermentation to acetate and lactate I
1. pyruvate:NAD+ 2-oxidoreductase (CoA-acetylating), EC 1.2.1.-, 1.2.1.M10, 1.2.4.1
   NAD + CoA + Pyruvate -> NADH + CO2 + Acetyl-CoA  (cytosol_0)
   Genes: Latilactobacillus_curvatus_ELA214059__testmultiplegenomes.RAST.CDS.934 or Latilactobacillus_curvatus_ELA214059__testmultiplegenomes.RAST.CDS.933 or Latilactobacillus_curvatus_ELA214059__testmultiplegenomes.RAST.CDS.931 or Latilactobacillus_curvatus_ELA214059__testmultiplegenomes.RAST.CDS.932

iron reduction and absorption
1. Fe2 plus NAD plus oxidoreductase, EC 1.16.1.7
   2 Fe2+ + NAD + H+ <-> 2 fe3 + NADH  (cytosol_0)
   Genes: unknown gene

superpathway of chorismate metabolism
1. 1,4-dihydroxy-2-naphthoate octaprenyltransferase, EC 2.5.1.74
   1-4-Dihydroxy-2-naphthoate + Farnesylfarnesylgeraniol -> 2-Demethylmenaquinol 8 + PPi + CO2  (cytosol_0)
   Genes: unknown gene
2. S-adenosylmethione:2-demthylmenaquinole methyltransferase (menaquinone 8), EC 2.1.1.163
   S-Adenosyl-L-methionine + 2-Demethylmenaquinol 8 -> H+ + Menaquinol 8 + S-Adenosyl-homocysteine  (cytosol_0)
   Genes: unknown gene

Lipid A-core biosynthesis (E. coli K-12)
1. heptosyltransferase I (LPS core synthesis), EC 2.4.-.-
   kdo2-lipid a + 3 H+ + ADP-L-glycero-D-manno-heptose -> ADP + heptosyl-kdo2-lipidA  (cytosol_0)
   Genes: unknown gene
2. heptosyltransferase II (LPS core synthesis), EC 2.-.-.-
   ADP-L-glycero-D-manno-heptose + heptosyl-kdo2-lipidA -> ADP + heptosyl-heptosyl-kdo2-lipidA  (cytosol_0)
   Genes: unknown gene

Biotin metabolism
1. 6-Carboxyhyxanoate:CoA ligase (AMP-forming), EC 6.2.1.14
   CoA + Pimelate + ATP -> H+ + Pimeloyl-CoA + AMP + PPi  (cytosol_0)
   Genes: unknown gene